529507.6 (emmamglass/ProbioticsAndWomensHealth): Taurine and hypotaurine metabolism
Organism: Proteus mirabilis HI4320
5 reactions and 6 genes.
The model file names no subsystems; reactions are grouped by the subsystem or pathway that their identifiers have in BiGG, VMH, KEGG or MetaCyc, so a group may be only a fragment of its pathway.
Gene identifiers with a prefix, such as pmr:PMI1407, appear to be sequence matches in KEGG and can belong to other species.

1. 3-Sulfino-L-alanine carboxy-lyase (rxn01784_c), EC 4.1.1.15, 4.1.1.29
   3-Sulfinoalanine + H+ → Hypotaurine + CO2  (cytosol)
   Genes: pmr:PMI1407

2. 3-Sulfo-L-Alanine Carboxy-Lyase (Taurine-Forming) (rxn01231_c), EC 4.1.1.-, 4.1.1.15, 4.1.1.29
   L-Cysteate + H+ → Taurine + CO2  (cytosol)
   Genes: pmr:PMI1407

3. (5-L-Glutamyl)-Peptide:Taurine 5-Glutamyltransferase (rxn06025_c), EC 2.3.2.2
   (5-L-Glutamyl)-peptide + Taurine ⇌ 5-Glutamyl-taurine + Peptide  (cytosol)
   Genes: pmr:PMI0072

4. Acetate Kinase (Ec:2.7.2.1) (rxn34299_c), EC 2.7.2.15
   ATP + Acetate ⇌ ADP + Acetylphosphate  (cytosol)
   Genes: pmr:PMI1771

5. Acetyl-Coa:Phosphate Acetyltransferase (rxn34298_c), EC 2.3.1.8
   Phosphate + Acetyl-CoA ⇌ CoA + Acetylphosphate  (cytosol)
   Genes: pmr:PMI1772 or pvl:AOB99_14795 or rtg:NCTC13098_06494